Nucleotide Salvage Pathway in Escherichia coli (genome 562.61702)
Subsystem of BiGGr 562_61702, a genome-scale metabolic model of Escherichia coli (genome 562.61702). It holds 128 reactions and 84 genes.
The model file names no subsystems; reactions are grouped by the subsystem or pathway that their identifiers have in BiGG, VMH, KEGG or MetaCyc, so a group may be only a fragment of its pathway.

1. Ap5A hydrolase (AP5AH), EC 3.6.1.61
   P(1),P(5)-bis(5'-adenosyl) pentaphosphate(5-) + water → ADP(3-) + ATP(4-) + 2 hydron  (cytosol)
   Genes: HBOKIJIA_00627
   Rhea 30527

2. nucleoside-diphosphate kinase (ATP:dGDP) (NDPK5), EC 2.7.4.6
   ATP(4-) + dGDP(3-) ⇌ ADP(3-) + dGTP(4-)  (cytosol)
   Genes: HBOKIJIA_01038 or HBOKIJIA_03218
   Rhea 27690

3. nucleoside-diphosphate kinase (ATP:dUDP) (NDPK6), EC 2.7.4.6
   ATP(4-) + dUDP(3-) ⇌ ADP(3-) + dUTP(4-)  (cytosol)
   Genes: HBOKIJIA_01038 or HBOKIJIA_03218
   Rhea 28582

4. nucleoside-diphosphate kinase (ATP:dADP) (NDPK8), EC 2.7.4.6
   ATP(4-) + dADP(3-) ⇌ ADP(3-) + dATP(4-)  (cytosol)
   Genes: HBOKIJIA_01038 or HBOKIJIA_03218
   Rhea 27674

5. adentylate kinase (ITP) (ADK4)
   adenosine 5'-monophosphate(2-) + ITP(4-) ⇌ ADP(3-) + IDP(3-)  (cytosol)
   Genes: HBOKIJIA_01038
   Rhea 29867

6. UMP kinase (UMPK), EC 2.7.4.14, 2.7.4.22, 2.7.4.4
   ATP(4-) + uridine 5'-monophosphate(2-) ⇌ ADP(3-) + UDP(3-)  (cytosol)
   Genes: HBOKIJIA_01526 or HBOKIJIA_00742
   Rhea 24400

7. nucleoside-diphosphate kinase (ATP:dCDP) (NDPK7), EC 2.7.4.6
   ATP(4-) + dCDP(3-) ⇌ ADP(3-) + dCTP(4-)  (cytosol)
   Genes: HBOKIJIA_01038 or HBOKIJIA_03218
   Rhea 27678

8. adenylate kinase (ADK1), EC 2.7.4.3
   adenosine 5'-monophosphate(2-) + ATP(4-) ⇌ 2 ADP(3-)  (cytosol)
   Genes: HBOKIJIA_01038
   Rhea 12973

9. nucleoside-diphosphate kinase (ATP:UDP) (NDPK2), EC 2.7.4.6
   ATP(4-) + UDP(3-) ⇌ ADP(3-) + UTP(4-)  (cytosol)
   Genes: HBOKIJIA_01038 or HBOKIJIA_03218
   Rhea 25098

10. nucleoside-diphosphate kinase (ATP:CDP) (NDPK3), EC 2.7.4.6
   ATP(4-) + CDP(3-) ⇌ ADP(3-) + CTP(4-)  (cytosol)
   Genes: HBOKIJIA_03218 or HBOKIJIA_01038
   Rhea 25237

11. nucleoside-diphosphate kinase (ATP:dTDP) (NDPK4), EC 2.7.4.6
   ATP(4-) + dTDP(3-) ⇌ ADP(3-) + dTTP(4-)  (cytosol)
   Genes: HBOKIJIA_01038 or HBOKIJIA_03218
   Rhea 27682

12. deoxyguanylate kinase (dGMP:ATP) (DGK1), EC 2.7.4.12, 2.7.4.13, 2.7.4.8
   ATP(4-) + 2'-deoxyguanosine 5'-monophosphate(2-) ⇌ ADP(3-) + dGDP(3-)  (cytosol)
   Genes: HBOKIJIA_04385
   Rhea 12697

13. dTMP kinase (DTMPK), EC 2.7.4.12, 2.7.4.13, 2.7.4.9
   ATP(4-) + dTMP(2-) ⇌ ADP(3-) + dTDP(3-)  (cytosol)
   Genes: HBOKIJIA_01710
   Rhea 13517

14. nucleoside-diphosphate kinase (ATP:GDP) (NDPK1), EC 2.7.4.6
   ATP(4-) + GDP(3-) ⇌ ADP(3-) + GTP(4-)  (cytosol)
   Genes: HBOKIJIA_01038 or HBOKIJIA_03218
   Rhea 27686

15. adentylate kinase (GTP) (ADK3), EC 2.7.4.10, 2.7.4.4
   adenosine 5'-monophosphate(2-) + GTP(4-) ⇌ ADP(3-) + GDP(3-)  (cytosol)
   Genes: HBOKIJIA_01038
   Rhea 29863

16. cytidylate kinase (CMP) (CYTK1), EC 2.7.4.14, 2.7.4.25
   ATP(4-) + cytidine 5'-monophosphate(2-) ⇌ ADP(3-) + CDP(3-)  (cytosol)
   Genes: HBOKIJIA_01526
   Rhea 11600

17. cytidylate kinase (dCMP) (CYTK2), EC 2.7.4.13, 2.7.4.14, 2.7.4.25
   ATP(4-) + 2'-deoxycytosine 5'-monophosphate(2-) ⇌ ADP(3-) + dCDP(3-)  (cytosol)
   Genes: HBOKIJIA_01526
   Rhea 25094

18. guanylate kinase (GMP:ATP) (GK1), EC 2.7.4.8
   ATP(4-) + guanosine 5'-monophosphate(2-) ⇌ ADP(3-) + GDP(3-)  (cytosol)
   Genes: HBOKIJIA_04385
   Rhea 20780

19. deoxyadenylate kinase (DADK), EC 2.7.4.11, 2.7.4.13, 2.7.4.3
   ATP(4-) + 2'-deoxyadenosine 5'-monophosphate(2-) ⇌ ADP(3-) + dADP(3-)  (cytosol)
   Genes: HBOKIJIA_01038
   Rhea 23100

20. nucleoside-diphosphatase (GDP) (NDP3), EC 3.6.1.42, 3.6.1.5, 3.6.1.6
   GDP(3-) + water → guanosine 5'-monophosphate(2-) + hydron + hydrogenphosphate  (cytosol)
   Genes: HBOKIJIA_01746 or HBOKIJIA_04354
   Rhea 22156

21. 5'-nucleotidase (GMP) (NTD9), EC 3.1.3.5
   guanosine 5'-monophosphate(2-) + water → guanosine + hydrogenphosphate  (cytosol)
   Genes: HBOKIJIA_03419 or HBOKIJIA_04120 or HBOKIJIA_00499 or HBOKIJIA_01220
   Rhea 27714

22. purine-nucleoside phosphorylase (Guanosine) (PUNP3), EC 2.4.2.1, 2.4.2.15
   guanosine + hydrogenphosphate ⇌ guanine + alpha-D-ribose 1-phosphate(2-)  (cytosol)
   Genes: HBOKIJIA_03095 or HBOKIJIA_00559
   Rhea 13233

23. guanine phosphoribosyltransferase (GUAPRT), EC 2.4.2.22, 2.4.2.7, 2.4.2.8
   guanine + 5-O-phosphonato-alpha-D-ribofuranosyl diphosphate(5-) → guanosine 5'-monophosphate(2-) + diphosphate(3-)  (cytosol)
   Genes: HBOKIJIA_00698 or HBOKIJIA_00824
   Rhea 25424

24. nicotinate-nucleotide adenylyltransferase (NNATr), EC 2.7.7.1, 2.7.7.18
   ATP(4-) + hydron + nicotinate D-ribonucleotide(2-) ⇌ deamido-NAD(2-) + diphosphate(3-)  (cytosol)
   Genes: HBOKIJIA_01188
   Rhea 22860

25. purine-nucleoside phosphorylase (Deoxyguanosine) (PUNP4), EC 2.4.2.1, 2.4.2.4
   2'-deoxyguanosine + hydrogenphosphate ⇌ 2-deoxy-alpha-D-ribose 1-phosphate(2-) + guanine  (cytosol)
   Genes: HBOKIJIA_03095 or HBOKIJIA_00559
   Rhea 27738

26. thymidine phosphorylase (TMDPP), EC 2.4.2.2, 2.4.2.4
   hydrogenphosphate + thymidine ⇌ 2-deoxy-alpha-D-ribose 1-phosphate(2-) + thymine  (cytosol)
   Genes: HBOKIJIA_00557
   Rhea 16037

27. purine-nucleoside phosphorylase (Deoxyinosine) (PUNP6), EC 2.4.2.1, 2.4.2.4
   2'-deoxyinosine + hydrogenphosphate ⇌ 2-deoxy-alpha-D-ribose 1-phosphate(2-) + hypoxanthine  (cytosol)
   Genes: HBOKIJIA_00559 or HBOKIJIA_03095
   Rhea 27750

28. hypoxanthine phosphoribosyltransferase (Hypoxanthine) (HXPRT), EC 2.4.2.8
   hypoxanthine + 5-O-phosphonato-alpha-D-ribofuranosyl diphosphate(5-) → IMP(2-) + diphosphate(3-)  (cytosol)
   Genes: HBOKIJIA_00824 or HBOKIJIA_00698
   Rhea 17973

29. 5'-nucleotidase (IMP) (NTD11), EC 3.1.3.5, 3.1.3.99
   water + IMP(2-) → inosine + hydrogenphosphate  (cytosol)
   Genes: HBOKIJIA_03419 or HBOKIJIA_04120
   Rhea 27718

30. purine-nucleoside phosphorylase (Inosine) (PUNP5), EC 2.4.2.1, 2.4.2.15
   inosine + hydrogenphosphate ⇌ hypoxanthine + alpha-D-ribose 1-phosphate(2-)  (cytosol)
   Genes: HBOKIJIA_03095 or HBOKIJIA_00559
   Rhea 27646

31. hypoxanthine dehydrogenase (HXAND), EC 1.17.1.4
   water + hypoxanthine + NAD(1-) → hydron + NADH(2-) + 7H-xanthine  (cytosol)
   Genes: HBOKIJIA_03554 and HBOKIJIA_03555 and HBOKIJIA_03556

32. Adenosine deaminase (ADA), EC 3.5.4.4
   adenosine + water + hydron → inosine + ammonium  (cytosol)
   Genes: HBOKIJIA_02330
   Rhea 24408

33. insosine kinase (INSK), EC 2.7.1.73
   ATP(4-) + inosine → ADP(3-) + hydron + IMP(2-)  (cytosol)
   Genes: HBOKIJIA_01041
   Rhea 21140

34. Deoxyadenosine deaminase (DADA), EC 3.5.4.4
   2'-deoxyadenosine + water + hydron → 2'-deoxyinosine + ammonium  (cytosol)
   Genes: HBOKIJIA_02330
   Rhea 28190

35. adenine deaminase (ADD), EC 3.5.4.2
   adenine + water + hydron → hypoxanthine + ammonium  (cytosol)
   Genes: HBOKIJIA_04404
   Rhea 23688

36. cytidine deaminase (CYTD), EC 3.5.4.5
   cytidine + water + hydron → ammonium + uridine  (cytosol)
   Genes: HBOKIJIA_02858
   Rhea 16069

37. pyrimidine-nucleoside phosphorylase (uracil) (PYNP2r), EC 2.4.2.2, 2.4.2.3
   hydrogenphosphate + uridine ⇌ alpha-D-ribose 1-phosphate(2-) + uracil  (cytosol)
   Genes: HBOKIJIA_04588
   Rhea 24388

38. purine-nucleoside phosphorylase (Adenosine) (PUNP1), EC 2.4.2.1
   adenosine + hydrogenphosphate ⇌ adenine + alpha-D-ribose 1-phosphate(2-)  (cytosol)
   Genes: HBOKIJIA_00559
   Rhea 27642

39. adenine phosphoribosyltransferase (ADPT), EC 2.4.2.7, 2.4.2.8
   adenine + 5-O-phosphonato-alpha-D-ribofuranosyl diphosphate(5-) → adenosine 5'-monophosphate(2-) + diphosphate(3-)  (cytosol)
   Genes: HBOKIJIA_01033
   Rhea 16609

40. 5'-nucleotidase (AMP) (NTD7), EC 3.1.3.5
   adenosine 5'-monophosphate(2-) + water → adenosine + hydrogenphosphate  (cytosol)
   Genes: HBOKIJIA_03419 or HBOKIJIA_00499 or HBOKIJIA_04120 or HBOKIJIA_01220
   Rhea 29375

41. adenosine kinase (ADNK1), EC 2.7.1.20, 2.7.1.74
   adenosine + ATP(4-) → ADP(3-) + adenosine 5'-monophosphate(2-) + hydron  (cytosol)
   Genes: HBOKIJIA_01038
   Rhea 20824

42. AMP nucleosidase (AMPN), EC 3.2.2.4
   adenosine 5'-monophosphate(2-) + water → adenine + D-ribofuranose 5-phosphate(2-)  (cytosol)
   Genes: HBOKIJIA_02683
   Rhea 20129

43. deoxycytidine deaminase (DCYTD), EC 3.5.4.5
   2'-deoxycytidine + water + hydron → 2'-deoxyuridine + ammonium  (cytosol)
   Genes: HBOKIJIA_02858
   Rhea 13433

44. deoxyuridine kinase (ATP:Deoxyuridine) (DURIK1), EC 2.7.1.145, 2.7.1.21
   ATP(4-) + 2'-deoxyuridine → ADP(3-) + dUMP(2-) + hydron  (cytosol)
   Genes: HBOKIJIA_01893
   Rhea 28206

45. thymidylate synthase (TMDS), EC 2.1.1.45
   dUMP(2-) + (6R)-5,10-methylenetetrahydrofolate(2-) → dihydrofolate(2-) + dTMP(2-)  (cytosol)
   Genes: HBOKIJIA_03503
   Rhea 12104

46. 5'-nucleotidase (dTMP) (NTD5), EC 3.1.3.35, 3.1.3.5, 3.1.3.89
   dTMP(2-) + water → hydrogenphosphate + thymidine  (cytosol)
   Genes: HBOKIJIA_03419 or HBOKIJIA_00494 or HBOKIJIA_02994 or HBOKIJIA_00499
   Rhea 11080

47. thymidine kinase (ATP:thymidine) (TMDK1), EC 2.7.1.145, 2.7.1.21
   ATP(4-) + thymidine → ADP(3-) + dTMP(2-) + hydron  (cytosol)
   Genes: HBOKIJIA_01893
   Rhea 19129

48. dCTP deaminase (DCTPD), EC 3.5.4.13
   dCTP(4-) + water + hydron → dUTP(4-) + ammonium  (cytosol)
   Genes: HBOKIJIA_02783
   Rhea 22680

49. dUTP diphosphatase (DUTPDP), EC 3.6.1.-, 3.6.1.23, 3.6.1.9
   dUTP(4-) + water → dUMP(2-) + hydron + diphosphate(3-)  (cytosol)
   Genes: HBOKIJIA_04377 or HBOKIJIA_02957
   Rhea 10248

50. 5'-nucleotidase (dUMP) (NTD1), EC 3.1.3.5, 3.1.3.89
   dUMP(2-) + water → 2'-deoxyuridine + hydrogenphosphate  (cytosol)
   Genes: HBOKIJIA_03419 or HBOKIJIA_00494 or HBOKIJIA_02994 or HBOKIJIA_00499
   Rhea 29355

51. Cytosine deaminase (CSND), EC 3.5.4.1
   cytosine + water + hydron → ammonium + uracil  (cytosol)
   Genes: HBOKIJIA_00909
   Rhea 20605

52. uracil phosphoribosyltransferase (UPPRT), EC 2.4.2.9
   5-O-phosphonato-alpha-D-ribofuranosyl diphosphate(5-) + uracil → diphosphate(3-) + uridine 5'-monophosphate(2-)  (cytosol)
   Genes: HBOKIJIA_03197
   Rhea 13017

53. 5'-nucleotidase (UMP) (NTD2), EC 3.1.3.5
   water + uridine 5'-monophosphate(2-) → hydrogenphosphate + uridine  (cytosol)
   Genes: HBOKIJIA_03419 or HBOKIJIA_00494 or HBOKIJIA_01220
   Rhea 29359

54. uridine kinase (GTP:Uridine) (URIK2), EC 2.7.1.48
   GTP(4-) + uridine → GDP(3-) + hydron + uridine 5'-monophosphate(2-)  (cytosol)
   Genes: HBOKIJIA_02784
   Rhea 27650

55. Pyruvate Kinase (Anaerobic, GTP forming) (PYK3), EC 2.7.1.40
   GDP(3-) + hydron + phosphonatoenolpyruvate → GTP(4-) + pyruvate  (cytosol)
   Genes: HBOKIJIA_02561
   Rhea 30295

56. Nucleoside triphosphate tripolyhydrolase (NTPTP2)
   GTP(4-) + water → guanosine + triphosphate(4-)  (cytosol)
   Genes: HBOKIJIA_00733
   Rhea 30559

57. guanosine kinase (GSNK), EC 2.7.1.73
   ATP(4-) + guanosine → ADP(3-) + guanosine 5'-monophosphate(2-) + hydron  (cytosol)
   Genes: HBOKIJIA_01041
   Rhea 27710

58. dihydrouracil dehydrogenase (NAD) (DURADx), EC 1.3.1.1
   5,6-dihydrouracil + NAD(1-) ⇌ hydron + NADH(2-) + uracil  (cytosol)
   Genes: HBOKIJIA_02862 and HBOKIJIA_02861
   Rhea 20189

59. 3-aminoacrylate hydrolase (3AMACHYD), EC 3.5.1.-
   (Z)-3-aminoacrylate + water + hydron → 3-oxopropanoate + ammonium  (cytosol)
   Genes: HBOKIJIA_01625
   Rhea 34947

60. malonic semialdehyde reductase (MSAR), EC 1.1.1.-, 1.1.1.298
   hydron + 3-oxopropanoate + NADPH(4-) → 3-hydroxypropionate + NADP(3-)  (cytosol)
   Genes: HBOKIJIA_01624 or HBOKIJIA_02054
   Rhea 26438

61. Pyruvate Kinase (Anaerobic, CTP forming) (PYK4), EC 2.7.1.40
   CDP(3-) + hydron + phosphonatoenolpyruvate → CTP(4-) + pyruvate  (cytosol)
   Genes: HBOKIJIA_02561
   Rhea 56952

62. Nucleoside triphosphate pyrophosphorylase (ctp) (NTPP4), EC 3.6.1.65, 3.6.1.8, 3.6.1.9
   CTP(4-) + water → cytidine 5'-monophosphate(2-) + hydron + diphosphate(3-)  (cytosol)
   Genes: HBOKIJIA_02471 or HBOKIJIA_03457
   Rhea 27762

63. 5'-nucleotidase (CMP) (NTD4), EC 3.1.3.5, 3.1.3.91
   cytidine 5'-monophosphate(2-) + water → cytidine + hydrogenphosphate  (cytosol)
   Genes: HBOKIJIA_03419 or HBOKIJIA_01220
   Rhea 29367

64. cytidine kinase (ATP) (CYTDK1), EC 2.7.1.213, 2.7.1.48
   ATP(4-) + cytidine → ADP(3-) + cytidine 5'-monophosphate(2-) + hydron  (cytosol)
   Genes: HBOKIJIA_02784
   Rhea 24674

65. CMP nucleosidase (CMPN), EC 3.2.2.10
   cytidine 5'-monophosphate(2-) + water → cytosine + D-ribofuranose 5-phosphate(2-)  (cytosol)
   Rhea 30075

66. Ap4A synthetase (AP4AS), EC 2.7.7
   2 ATP(4-) + hydron → P(1),P(4)-bis(5'-adenosyl) tetraphosphate(4-) + diphosphate(3-)  (cytosol)
   Genes: HBOKIJIA_00260
   Rhea 34935

67. Ap4A hydrolase (AP4AH), EC 3.6.1.41
   P(1),P(4)-bis(5'-adenosyl) tetraphosphate(4-) + water → 2 ADP(3-) + 2 hydron  (cytosol)
   Genes: HBOKIJIA_00627
   Rhea 24252

68. Pyruvate Kinase (Anaerobic, UTP forming) (PYK2), EC 2.7.1.40
   hydron + phosphonatoenolpyruvate + UDP(3-) → pyruvate + UTP(4-)  (cytosol)
   Genes: HBOKIJIA_02561
   Rhea 56948

69. Nucleoside triphosphate pyrophosphorylase (utp) (NTPP8), EC 3.6.1.8, 3.6.1.9
   water + UTP(4-) → hydron + diphosphate(3-) + uridine 5'-monophosphate(2-)  (cytosol)
   Genes: HBOKIJIA_03457 or HBOKIJIA_03988
   Rhea 29395

70. Pyruvate Kinase (Anaerobic, dTTP forming) (PYK6)
   dTDP(3-) + hydron + phosphonatoenolpyruvate → dTTP(4-) + pyruvate  (cytosol)
   Genes: HBOKIJIA_02561

71. Nucleoside triphosphate pyrophosphorylase (dttp) (NTPP7), EC 3.6.1.19, 3.6.1.9
   dTTP(4-) + water → dTMP(2-) + hydron + diphosphate(3-)  (cytosol)
   Genes: HBOKIJIA_03457 or HBOKIJIA_02957 or HBOKIJIA_03988
   Rhea 28534

72. pyrimidine oxygenase (PYROX)
   hydron + NADH(2-) + dioxygen + uracil → NAD(1-) + ureidoperacrylic acid  (cytosol)
   Genes: HBOKIJIA_01623 and HBOKIJIA_01628

73. xanthine dehydrogenase (XAND), EC 1.17.1.4
   water + NAD(1-) + 7H-xanthine → hydron + NADH(2-) + 7H-purine-2,6,8-triol  (cytosol)
   Genes: HBOKIJIA_03554 and HBOKIJIA_03555 and HBOKIJIA_03556

74. dATP amine hydrolysis (spontaneous) (DATPHs)
   dATP(4-) + water + hydron → dITP(4-) + ammonium  (cytosol)
   Genes: none (spontaneous)

75. Nucleoside triphosphate pyrophosphorylase (ditp) (NTPP10), EC 3.6.1.-, 3.6.1.66
   dITP(4-) + water → 2'-deoxyinosine 5'-phosphate(2-) + hydron + diphosphate(3-)  (cytosol)
   Genes: HBOKIJIA_03644
   Rhea 28342

76. 5'-nucleotidase (dIMP) (NTD12)
   2'-deoxyinosine 5'-phosphate(2-) + water → 2'-deoxyinosine + hydrogenphosphate  (cytosol)
   Genes: HBOKIJIA_03419 or HBOKIJIA_02994 or HBOKIJIA_04120 or HBOKIJIA_00499
   Rhea 29383

77. ATP amine hydrolysis (spontaneous) (ATPHs), EC 3.5.4.17, 3.5.4.18
   ATP(4-) + water + hydron → ITP(4-) + ammonium  (cytosol)
   Genes: none (spontaneous)
   Rhea 13037

78. nucleoside-triphosphatase (ITP) (NTP10), EC 3.6.1, 3.6.1.5
   water + ITP(4-) → hydron + IDP(3-) + hydrogenphosphate  (cytosol)
   Genes: HBOKIJIA_00292 or HBOKIJIA_00570
   Rhea 28330

79. GTP amine hydrolysis (spontaneous) (GTPHs)
   GTP(4-) + water + hydron → ammonium + XTP(4-)  (cytosol)
   Genes: none (spontaneous)

80. nucleoside-triphosphatase (XTP) (NTP12), EC 3.6.1
   water + XTP(4-) → hydron + hydrogenphosphate + XDP(3-)  (cytosol)
   Genes: HBOKIJIA_00570
   Rhea 28406

81. carbamate deaminase (CBMD), EC 3.5.1.110, 4.2.1.104
   carbamate + 2 hydron → carbon dioxide + ammonium  (cytosol)
   Genes: none (spontaneous)
   Rhea 15649

82. nucleoside-triphosphatase (dITP) (NTP11)
   dITP(4-) + water → 2'-deoxyinosine 5'-diphosphate(3-) + hydron + hydrogenphosphate  (cytosol)
   Genes: HBOKIJIA_00570
   Rhea 30859

83. peroxyaminoacrylate reductase (POAACR)
   NADH(2-) + (Z)-3-aminoperacrylic acid → (Z)-3-aminoacrylate + water + NAD(1-)  (cytosol)
   Genes: HBOKIJIA_01626

84. peroxyureidoacrylate hydrolase (URACPAH), EC 3.5.1.110
   water + ureidoperacrylic acid → carbamate + hydron + (Z)-3-aminoperacrylic acid  (cytosol)
   Genes: HBOKIJIA_01627

85. nucleoside-triphosphatase (CTP) (NTP5), EC 3.6.1.15, 3.6.1.5
   CTP(4-) + water → CDP(3-) + hydron + hydrogenphosphate  (cytosol)
   Genes: HBOKIJIA_00292
   Rhea 29387

86. nucleoside-diphosphatase (CDP) (CDPPH), EC 3.6.1.5, 3.6.1.6
   CDP(3-) + water → cytidine 5'-monophosphate(2-) + hydron + hydrogenphosphate  (cytosol)
   Genes: HBOKIJIA_04354
   Rhea 64880

87. nucleoside-triphosphatase (GTP) (NTP3), EC 3.6.1.15, 3.6.1.5, 3.6.5.1
   GTP(4-) + water → GDP(3-) + hydron + hydrogenphosphate  (cytosol)
   Genes: HBOKIJIA_00292 or HBOKIJIA_00460 or HBOKIJIA_03397 or HBOKIJIA_03605 or HBOKIJIA_02889 or HBOKIJIA_04325 or HBOKIJIA_00304
   Rhea 19669

88. diguanylate cyclase (DGUNC)
   2 GTP(4-) → c-di-GMP(2-) + 2 diphosphate(3-)  (cytosol)
   Genes: HBOKIJIA_02001 or HBOKIJIA_02497 or HBOKIJIA_02058 or HBOKIJIA_01642 or HBOKIJIA_02114 or (HBOKIJIA_02786 and HBOKIJIA_00949 and HBOKIJIA_02659)
   Rhea 24898

89. purine-nucleoside phosphorylase (Xanthosine) (PUNP7), EC 2.4.2.-, 2.4.2.1
   hydrogenphosphate + xanthosine ⇌ alpha-D-ribose 1-phosphate(2-) + 7H-xanthine  (cytosol)
   Genes: HBOKIJIA_03095

90. xanthine phosphoribosyltransferase (XPPT), EC 2.4.2.22, 2.4.2.8
   5-O-phosphonato-alpha-D-ribofuranosyl diphosphate(5-) + 7H-xanthine → diphosphate(3-) + 5'-xanthylate(2-)  (cytosol)
   Genes: HBOKIJIA_00824

91. 5'-nucleotidase (XMP) (NTD10), EC 3.1.3.5
   water + 5'-xanthylate(2-) → hydrogenphosphate + xanthosine  (cytosol)
   Genes: HBOKIJIA_03419
   Rhea 28530

92. Xanthosine hydrolase (XTSNH), EC 3.2.2.1
   water + xanthosine → D-ribofuranose + 7H-xanthine  (cytosol)
   Genes: HBOKIJIA_00607

93. Inosine hydrolase (INSH), EC 3.2.2.1, 3.2.2.2, 3.2.2.8
   water + inosine → hypoxanthine + D-ribofuranose  (cytosol)
   Genes: HBOKIJIA_00607
   Rhea 16657

94. Nucleoside triphosphate pyrophosphorylase (dctp) (NTPP3), EC 3.6.1.12, 3.6.1.65, 3.6.1.9
   dCTP(4-) + water → 2'-deoxycytosine 5'-monophosphate(2-) + hydron + diphosphate(3-)  (cytosol)
   Genes: HBOKIJIA_02957 or HBOKIJIA_03457 or HBOKIJIA_02471
   Rhea 22636

95. 5'-nucleotidase (dCMP) (NTD3), EC 3.1.3.5, 3.1.3.89
   2'-deoxycytosine 5'-monophosphate(2-) + water → 2'-deoxycytidine + hydrogenphosphate  (cytosol)
   Genes: HBOKIJIA_03419 or HBOKIJIA_02994 or HBOKIJIA_00499
   Rhea 29363

96. nucleoside-diphosphatase (UDP) (NDP7), EC 3.1.3.2, 3.6.1.5, 3.6.1.6
   water + UDP(3-) → hydron + hydrogenphosphate + uridine 5'-monophosphate(2-)  (cytosol)
   Genes: HBOKIJIA_04354
   Rhea 64876

97. Nucleoside triphosphate pyrophosphorylase (datp) (NTPP5), EC 3.6.1.19, 3.6.1.9
   dATP(4-) + water → 2'-deoxyadenosine 5'-monophosphate(2-) + hydron + diphosphate(3-)  (cytosol)
   Genes: HBOKIJIA_02572 or HBOKIJIA_03457
   Rhea 28334

98. 5'-nucleotidase (dAMP) (NTD6), EC 3.1.3.5, 3.1.3.89
   2'-deoxyadenosine 5'-monophosphate(2-) + water → 2'-deoxyadenosine + hydrogenphosphate  (cytosol)
   Genes: HBOKIJIA_03419 or HBOKIJIA_02994 or HBOKIJIA_00499
   Rhea 29371

99. Nucleoside triphosphate pyrophosphorylase (dgtp) (NTPP1), EC 3.6.1.-, 3.6.1.19, 3.6.1.9
   dGTP(4-) + water → 2'-deoxyguanosine 5'-monophosphate(2-) + hydron + diphosphate(3-)  (cytosol)
   Genes: HBOKIJIA_00674 or HBOKIJIA_03457
   Rhea 28362

100. 5'-nucleotidase (dGMP) (NTD8), EC 3.1.3.5, 3.1.3.89
   2'-deoxyguanosine 5'-monophosphate(2-) + water → 2'-deoxyguanosine + hydrogenphosphate  (cytosol)
   Genes: HBOKIJIA_03419 or HBOKIJIA_02994 or HBOKIJIA_04120 or HBOKIJIA_00499
   Rhea 29379

101. Nucleoside triphosphate tripolyhydrolase (NTPTP1), EC 3.1.5.1
   dGTP(4-) + water → 2'-deoxyguanosine + triphosphate(4-)  (cytosol)
   Genes: HBOKIJIA_00733
   Rhea 15193

102. Nucleoside triphosphate pyrophosphorylase (atp) (NTPP6), EC 3.6.1.8, 3.6.1.9
   ATP(4-) + water → adenosine 5'-monophosphate(2-) + hydron + diphosphate(3-)  (cytosol)
   Genes: HBOKIJIA_03457 or HBOKIJIA_01521
   Rhea 14245

103. adenylate cyclase (ADNCYC), EC 4.6.1.1
   ATP(4-) → 3',5'-cyclic AMP(1-) + diphosphate(3-)  (cytosol)
   Genes: HBOKIJIA_04559
   Rhea 15389

104. 3',5'-cyclic-nucleotide phosphodiesterase (PDE1), EC 3.1.4.17, 3.1.4.53
   3',5'-cyclic AMP(1-) + water → adenosine 5'-monophosphate(2-) + hydron  (cytosol)
   Genes: HBOKIJIA_02115 or HBOKIJIA_03867
   Rhea 25277

105. Gp4G hydrolase (GP4GH)
   P(1),P(4)-bis(5'-guanosyl) tetraphosphate(4-) + water → 2 GDP(3-) + 2 hydron  (cytosol)
   Genes: HBOKIJIA_00627
   Rhea 30203

106. nucleoside-triphosphatase (GTP) (periplasm) (NTP3pp), EC 3.6.1.15, 3.6.1.5, 3.6.5.1
   GTP(4-) + water → GDP(3-) + hydron + hydrogenphosphate  (periplasm)
   Genes: HBOKIJIA_01598
   Rhea 19669

107. 5'-nucleotidase (dGMP) (NTD8pp), EC 3.1.3.5, 3.1.3.89
   2'-deoxyguanosine 5'-monophosphate(2-) + water → 2'-deoxyguanosine + hydrogenphosphate  (periplasm)
   Genes: HBOKIJIA_00188 or HBOKIJIA_01044
   Rhea 29379

108. 2',3'-cyclic-nucleotide phosphodiesterase (UMP) (periplasm) (23PDE2pp), EC 3.1.4.16
   2',3'-cyclic UMP(1-) + water → 3'-UMP(2-) + hydron  (periplasm)
   Genes: HBOKIJIA_00352
   Rhea 27878

109. 3'-nucleotidase (UMP) (periplasm) (3NTD2pp), EC 3.1.3.6
   3'-UMP(2-) + water → hydrogenphosphate + uridine  (periplasm)
   Genes: HBOKIJIA_00352 or HBOKIJIA_00947
   Rhea 27890

110. 2',3'-cyclic-nucleotide phosphodiesterase (CMP) (periplasm) (23PDE4pp), EC 3.1.4.16
   2',3'-cyclic CMP(1-) + water → 3'-CMP(2-) + hydron  (periplasm)
   Genes: HBOKIJIA_00352
   Rhea 27882

111. 3'-nucleotidase (CMP) (periplasm) (3NTD4pp), EC 3.1.3.6
   3'-CMP(2-) + water → cytidine + hydrogenphosphate  (periplasm)
   Genes: HBOKIJIA_00352 or HBOKIJIA_00947 or HBOKIJIA_00947
   Rhea 27894

112. 2',3'-cyclic-nucleotide phosphodiesterase (GMP) (periplasm) (23PDE9pp), EC 3.1.4.16
   2',3'-cyclic GMP(1-) + water → guanosine 3'-monophosphate(2-) + hydron  (periplasm)
   Genes: HBOKIJIA_00352
   Rhea 27858

113. 3'-nucleotidase (GMP) (periplasm) (3NTD9pp), EC 3.1.3.6
   guanosine 3'-monophosphate(2-) + water → guanosine + hydrogenphosphate  (periplasm)
   Genes: HBOKIJIA_00352 or HBOKIJIA_00947
   Rhea 27862

114. 5'-nucleotidase (XMP) (NTD10pp), EC 3.1.3.5
   water + 5'-xanthylate(2-) → hydrogenphosphate + xanthosine  (periplasm)
   Genes: HBOKIJIA_00188 or HBOKIJIA_01044
   Rhea 28530

115. 5'-nucleotidase (dUMP) (NTD1pp), EC 3.1.3.5, 3.1.3.89
   dUMP(2-) + water → 2'-deoxyuridine + hydrogenphosphate  (periplasm)
   Genes: HBOKIJIA_01044 or HBOKIJIA_00188
   Rhea 29355

116. 5'-nucleotidase (UMP) (NTD2pp), EC 3.1.3.5
   water + uridine 5'-monophosphate(2-) → hydrogenphosphate + uridine  (periplasm)
   Genes: HBOKIJIA_00188 or HBOKIJIA_01044 or HBOKIJIA_00947
   Rhea 29359

117. 5'-nucleotidase (dCMP) (NTD3pp), EC 3.1.3.5, 3.1.3.89
   2'-deoxycytosine 5'-monophosphate(2-) + water → 2'-deoxycytidine + hydrogenphosphate  (periplasm)
   Genes: HBOKIJIA_01044 or HBOKIJIA_00188
   Rhea 29363

118. 5'-nucleotidase (CMP) (NTD4pp), EC 3.1.3.5, 3.1.3.91
   cytidine 5'-monophosphate(2-) + water → cytidine + hydrogenphosphate  (periplasm)
   Genes: HBOKIJIA_01044 or HBOKIJIA_00188 or HBOKIJIA_00947
   Rhea 29367

119. 5'-nucleotidase (dTMP) (NTD5pp), EC 3.1.3.35, 3.1.3.5, 3.1.3.89
   dTMP(2-) + water → hydrogenphosphate + thymidine  (periplasm)
   Genes: HBOKIJIA_00188 or HBOKIJIA_01044
   Rhea 11080

120. 5'-nucleotidase (dAMP) (NTD6pp), EC 3.1.3.5, 3.1.3.89
   2'-deoxyadenosine 5'-monophosphate(2-) + water → 2'-deoxyadenosine + hydrogenphosphate  (periplasm)
   Genes: HBOKIJIA_01044 or HBOKIJIA_00188
   Rhea 29371

121. 5'-nucleotidase (AMP) (NTD7pp), EC 3.1.3.5
   adenosine 5'-monophosphate(2-) + water → adenosine + hydrogenphosphate  (periplasm)
   Genes: HBOKIJIA_01044 or HBOKIJIA_00188 or HBOKIJIA_00947
   Rhea 29375

122. 5'-nucleotidase (GMP) (NTD9pp), EC 3.1.3.5
   guanosine 5'-monophosphate(2-) + water → guanosine + hydrogenphosphate  (periplasm)
   Genes: HBOKIJIA_01044 or HBOKIJIA_00188 or HBOKIJIA_00947
   Rhea 27714

123. 5'-nucleotidase (dIMP) (periplasm) (NTD12pp)
   2'-deoxyinosine 5'-phosphate(2-) + water → 2'-deoxyinosine + hydrogenphosphate  (periplasm)
   Genes: HBOKIJIA_01044 or HBOKIJIA_00188
   Rhea 29383

124. 2',3'-cyclic-nucleotide phosphodiesterase (AMP) (periplasm) (23PDE7pp), EC 3.1.4.16
   2',3'-cyclic AMP(1-) + water → 3'-AMP(2-) + hydron  (periplasm)
   Genes: HBOKIJIA_00352
   Rhea 27886

125. 3'-nucleotidase (AMP) (periplasm) (3NTD7pp), EC 3.1.3.6
   3'-AMP(2-) + water → adenosine + hydrogenphosphate  (periplasm)
   Genes: HBOKIJIA_00352 or HBOKIJIA_00947
   Rhea 27898

126. 5'-nucleotidase (IMP) (NTD11pp), EC 3.1.3.5, 3.1.3.99
   water + IMP(2-) → inosine + hydrogenphosphate  (periplasm)
   Genes: HBOKIJIA_01044 or HBOKIJIA_00188
   Rhea 27718

127. 3',5'-cyclic-nucleotide phosphodiesterase (PDE4), EC 3.1.4.17, 3.1.4.35
   3',5'-cyclic GMP(1-) + water → guanosine 5'-monophosphate(2-) + hydron  (cytosol)
   Genes: HBOKIJIA_02115
   Rhea 16957

128. linear diguanylate phosphodiesterase (LDGUNPD)
   pGpG(3-) + water → 2 guanosine 5'-monophosphate(2-) + hydron  (cytosol)
   Genes: HBOKIJIA_01944

Genes: HBOKIJIA_00824, HBOKIJIA_00698, HBOKIJIA_01038, HBOKIJIA_03218, HBOKIJIA_04588, HBOKIJIA_01746, HBOKIJIA_04354, HBOKIJIA_00557, HBOKIJIA_00674, HBOKIJIA_03457, HBOKIJIA_02784, HBOKIJIA_00733, HBOKIJIA_00559, HBOKIJIA_03095, HBOKIJIA_03503, HBOKIJIA_01893, HBOKIJIA_01041, HBOKIJIA_03419, HBOKIJIA_00494, HBOKIJIA_01220, HBOKIJIA_02994, HBOKIJIA_00499, HBOKIJIA_01526, HBOKIJIA_00742, HBOKIJIA_03197, HBOKIJIA_04120, HBOKIJIA_01033, HBOKIJIA_02330, HBOKIJIA_04404, HBOKIJIA_04385, HBOKIJIA_01710, HBOKIJIA_02683, HBOKIJIA_02957, HBOKIJIA_02471, HBOKIJIA_01521, HBOKIJIA_03988, HBOKIJIA_02858, HBOKIJIA_02783, HBOKIJIA_00909, HBOKIJIA_01188, HBOKIJIA_00627, HBOKIJIA_04559, HBOKIJIA_00292, HBOKIJIA_00460, HBOKIJIA_03397, HBOKIJIA_03605, HBOKIJIA_02889, HBOKIJIA_04325, HBOKIJIA_00304, HBOKIJIA_01598, HBOKIJIA_00188, HBOKIJIA_01044, HBOKIJIA_00352, HBOKIJIA_00947, HBOKIJIA_03644, HBOKIJIA_00607, HBOKIJIA_02572, HBOKIJIA_03554, HBOKIJIA_03555, HBOKIJIA_03556, HBOKIJIA_04377, HBOKIJIA_02115, HBOKIJIA_03867, HBOKIJIA_00570, HBOKIJIA_02862, HBOKIJIA_02861, HBOKIJIA_02001, HBOKIJIA_02497, HBOKIJIA_02058, HBOKIJIA_01642, HBOKIJIA_02114, HBOKIJIA_02786, HBOKIJIA_00949, HBOKIJIA_02659, HBOKIJIA_01625, HBOKIJIA_01944, HBOKIJIA_01624, HBOKIJIA_02054, HBOKIJIA_02561, HBOKIJIA_01627, HBOKIJIA_00260, HBOKIJIA_01626, HBOKIJIA_01623, HBOKIJIA_01628